Starch and sucrose metabolism - Yersinia pestis KIM10+ (biovar Mediaevalis)
KEGG pathway ypk00500
Organism: Yersinia pestis KIM10+ (biovar Mediaevalis) (Prokaryotes > Bacteria > Enterobacteria > Yersinia)
Projected from a reference pathway through KEGG orthologs, so not all of it need apply to this organism.
Class: Metabolism > Carbohydrate metabolism

Glycogen biosynthesis, glucose-1P => glycogen/starch (module M00854, complete in this genome):
1) D-Glucose 1-phosphate => UDP-glucose. UTP + D-Glucose 1-phosphate <=> Diphosphate + UDP-glucose (R00289, EC 2.7.7.9). Catalysed by UTP--glucose-1-phosphate uridylyltransferase: galF (y2630), galU (y2631).
2) UDP-glucose => Amylose. Reaction R00292. No gene is listed for this step.
3) From the substrate of step 1: D-Glucose 1-phosphate => ADP-glucose. ATP + D-Glucose 1-phosphate <=> Diphosphate + ADP-glucose (R00948, EC 2.7.7.27). Catalysed by glucose-1-phosphate adenylyltransferase: glgC (y3888).
4) ADP-glucose => Amylose. ADP-glucose + Amylose <=> ADP + Amylose (R02421, EC 2.4.1.21). Catalysed by starch synthase: glgA (y3889).
5) Amylose <=> Starch (R02110, EC 2.4.1.18). Catalysed by 1,4-alpha-glucan branching enzyme: glgB (y3886).

Glycogen degradation, glycogen => glucose-6P (module M00855, complete in this genome):
1) Starch => D-Glucose 1-phosphate. Starch + Orthophosphate <=> Amylose + D-Glucose 1-phosphate (R02111, EC 2.4.1.1). Catalysed by glycogen phosphorylase: glgP (y3890); 4-alpha-glucanotransferase: malQ (y3902); glycogen debranching enzyme: glgX (y3887).
2) D-Glucose 1-phosphate <=> D-Glucose 6-phosphate (R08639, EC 5.4.2.2). Catalysed by phosphoglucomutase: pgm (y1258).

Further reactions:
- D-Glucose 1-phosphate => CDP-glucose. CTP + D-Glucose 1-phosphate <=> Diphosphate + CDP-glucose (R00956, EC 2.7.7.33). Catalysed by glucose-1-phosphate cytidylyltransferase: y1068.
- D-Glucose => D-Glucose 6-phosphate. ATP + D-Glucose <=> ADP + D-Glucose 6-phosphate (R00299, EC 2.7.1.2). Catalysed by glucokinase: glk (y1505).
- D-Glucose 6-phosphate <=> D-Fructose 6-phosphate (R00771, EC 5.3.1.9). Catalysed by glucose-6-phosphate isomerase: pgi (y0024).
- alpha,alpha'-Trehalose 6-phosphate => D-Glucose + D-Glucose 6-phosphate. H2O + alpha,alpha'-Trehalose 6-phosphate <=> D-Glucose + D-Glucose 6-phosphate (R00837, EC 3.2.1.93). Catalysed by trehalose-6-phosphate hydrolase: treC (y0167).
- alpha,alpha-Trehalose => alpha,alpha'-Trehalose 6-phosphate. alpha,alpha-Trehalose + Protein N(pi)-phospho-L-histidine <=> alpha,alpha'-Trehalose 6-phosphate + Protein histidine (R02780, EC 2.7.1.201). Catalysed by sugar PTS system EIIA component: crr (y1485); trehalose PTS system EIIBC or EIIBCA component: treB (y0166).
- Cellobiose => D-Glucose. Cellobiose + H2O <=> 2 D-Glucose (R00306, EC 3.2.1.21). Catalysed by beta-glucosidase: y1128, y3562.
- Cellobiose => 6-Phospho-beta-D-glucosyl-(1,4)-D-glucose. Protein N(pi)-phospho-L-histidine + Cellobiose <=> Protein histidine + 6-Phospho-beta-D-glucosyl-(1,4)-D-glucose (R11172, EC 2.7.1.205). Catalysed by cellobiose PTS system EIIA component: celC (y1253); cellobiose PTS system EIIB component: celA (y1251); cellobiose PTS system EIIC component: celB (y1252).
- 6-Phospho-beta-D-glucosyl-(1,4)-D-glucose => D-Glucose 6-phosphate + D-Glucose. 6-Phospho-beta-D-glucosyl-(1,4)-D-glucose + H2O <=> D-Glucose + D-Glucose 6-phosphate (R00839, EC 3.2.1.86). Catalysed by 6-phospho-beta-glucosidase: celF (y3950); 6-phospho-beta-glucosidase: bglA (y2932).
- Cellodextrin => Cellobiose + D-Glucose. Cellodextrin + (n-2) H2O <=> (n-2) D-Glucose + Cellobiose (R02887, EC 3.2.1.21). Catalysed by beta-glucosidase: y1128, y3562.
- Starch <=> Dextrin + Maltose (R02112, EC 3.2.1.1). Catalysed by alpha-amylase: malS (y4097).
- Maltose => D-Glucose. Maltose + H2O <=> 2 D-Glucose (R00028, EC 3.2.1.20). Catalysed by alpha-glucosidase: malZ (y0983), y3233.
- Maltose => Maltose 6'-phosphate. Protein N(pi)-phospho-L-histidine + Maltose <=> Protein histidine + Maltose 6'-phosphate (R04111, EC 2.7.1.208). Catalysed by sugar PTS system EIIA component: crr.
- Maltose => D-Glucose + Amylose. Amylose + n D-Glucose <=> n Maltose (R05196, EC 2.4.1.25). Catalysed by 4-alpha-glucanotransferase: malQ.
- Maltodextrin => Maltose. Maltodextrin + H2O <=> Maltose (R11262, EC 3.2.1.1). Catalysed by alpha-amylase: malS.
- Sucrose => D-Glucose + D-Fructose. Sucrose + H2O <=> D-Fructose + D-Glucose (R00801, EC 3.2.1.20). Catalysed by alpha-glucosidase: malZ, y3233.
- D-Fructose => D-Fructose 6-phosphate. ATP + D-Fructose <=> ADP + D-Fructose 6-phosphate (R00760, EC 2.7.1.4). Catalysed by fructokinase: y0975.
- beta-D-Glucoside => D-Glucose. beta-D-Glucoside + H2O <=> D-Glucose + ROH (R03527, EC 3.2.1.21). Catalysed by beta-glucosidase: y1128, y3562.

Modules complete in this genome:
- Glycogen degradation, glycogen => glucose-6P (M00855)
- Glycogen biosynthesis, glucose-1P => glycogen/starch (M00854)
